One subsystem of AGORA2 Streptococcus agalactiae FSL S3 014, a genome-scale metabolic model of Streptococcus agalactiae FSL S3 014, version 2.01: 10 reactions and 18 genes.

1. 2-Hydroxybutyrate:NAD+ Oxidoreductase, EC 1.1.1.27
   2-Hydroxybutyrate + NAD+ ⇌ 2-Oxobutanoate + H+ + NADH  (cytosol)
   Genes: WP_000197055.1 or SAG0039_RS113795 or SAG0039_RS120350 or QOR44_RS04470
   Rhea 36374; KEGG R01000; MetaNetX MNXR94796

2. 2-Oxobutanoate formate lyase, EC 2.3.1.54
   2-Oxobutanoate + CoA → Formate + Propanoyl-CoA  (cytosol)
   Genes: SAG0039_RS115440 or SAG0039_RS114700
   MetaNetX MNXR3938

3. Propanoyl-CoA:acetyl-CoA C-acyltransferase
   choloyl-CoA(4-) + Propanoyl-CoA ⇌ 3alpha,7alpha,12alpha-trihydroxy-24-oxo-5beta-cholestan-26-oyl-CoA(4-) + CoA  (cytosol)
   Genes: WP_000136503.1

4. Phosphate acetyltransferase, EC 2.3.1.8
   phosphate + Propanoyl-CoA → CoA + Propanoyl phosphate  (cytosol)
   Genes: WP_032455489.1 or SAG0039_RS121350
   MetaNetX MNXR4501

5. Propionate kinase, EC 2.7.2.1
   ADP + Propanoyl phosphate ⇌ ATP + Propionate  (cytosol)
   Genes: SAG0039_RS117170 or WP_000047534.1
   MetaNetX MNXR4375

6. S 2 Methyl 3 oxopropanoyl CoA pyruvate carboxyltransferase
   (S)-methylmalonyl-CoA(5-) + Pyruvate ⇌ Oxaloacetate + Propanoyl-CoA  (cytosol)
   Genes: SAG0039_RS121135 or WP_001016473.1
   MetaNetX MNXR84576

7. Malonyl CoA pyruvate carboxytransferase
   Malonyl-CoA + Pyruvate ⇌ Acetyl-CoA + Oxaloacetate  (cytosol)
   Genes: SAG0039_RS121135 or WP_001016473.1
   MetaNetX MNXR14578

8. Acetoacetyl Coenzyme A:Acetate Coa-Transferase, EC 6.2.1.16
   Acetoacetate + ATP + CoA → Acetoacetyl-CoA + AMP + Diphosphate  (cytosol)
   Genes: (WP_000894037.1 or SAG0039_RS119225) and unknown gene
   Rhea 16120; KEGG R01357; MetaNetX MNXR95136

9. ATP:branched-chain-fatty-acid 1-phosphotransferase
   ATP + H+ + Isobutyrate, 2-Methylpropanoate ⇌ 2-Methylpropanoyl phosphate + ADP  (cytosol)
   Genes: QOR44_RS01920

10. 3-Oxopropanoate:NADP+ oxidoreductase (decarboxylating, CoA-acetylating)
   CoA + 3-oxopropanoate + NADP+ ⇌ H+ + Malonyl-CoA + NADPH  (cytosol)
   Genes: SAG0039_RS121170 or WP_000542450.1
   MetaNetX MNXR8994

Subsystem: Propanoate metabolism